Chondroitin sulfate degradation in Homo sapiens
Subsystem of Generic genome-scale metabolic model of Homo sapiens (QuantitativeBiology/ai-hackathon-humangem), a genome-scale metabolic model of Homo sapiens. It holds 44 reactions and 16 genes.

1. chondroitin sulfate A (GalNAc4S-GlcA) proteoglycan hydrolysis (MAR07501)
   chondroitin sulfate A (GalNAc4S-GlcA) proteoglycan + H2O -> [protein]-L-serine + chondroitin sulfate A (GalNAc4S-GlcA), free chain  (lysosome)

2. arylsulfatase B (chondroitin sulfate A (GalNAc4S-GlcA), free chain) (MAR07502), EC 3.1.6.12
   chondroitin sulfate A (GalNAc4S-GlcA), free chain + H2O -> chondroitin sulfate A (GalNAc4S-GlcA), degradation product 1 + H+ + sulfate  (lysosome)
   Genes: ARSB

3. beta-N-acetylhexosaminidase (chondroitin sulfate A) (MAR07504), EC 3.2.1.52
   chondroitin sulfate A (GalNAc4S-GlcA), degradation product 1 + H2O -> chondroitin sulfate A (GalNAc4S-GlcA), degradation product 2 + N-acetylgalactosamine  (lysosome)
   Genes: HEXB or HEXD or HEXA

4. beta-glucuronidase (chondroitin sulfate A) (MAR07505), EC 3.2.1.31
   chondroitin sulfate A (GalNAc4S-GlcA), degradation product 2 + H2O -> chondroitin sulfate A (GalNAc4S-GlcA), degradation product 3 + glucuronate  (lysosome)
   Genes: KL or GUSB

5. arylsulfatase B (chondroitin sulfate A (GalNAc4S-GlcA), degradation product 3) (MAR07506), EC 3.1.6.12
   chondroitin sulfate A (GalNAc4S-GlcA), degradation product 3 + H2O -> chondroitin sulfate A (GalNAc4S-GlcA), degradation product 4 + H+ + sulfate  (lysosome)
   Genes: ARSB

6. hyaluronoglucosaminidase (chondroitin sulfate A) (MAR07507), EC 3.2.1.35, 3.2.1.52
   chondroitin sulfate A (GalNAc4S-GlcA), degradation product 4 + H2O -> chondroitin sulfate A (GalNAc4S-GlcA), degradation product 5 + N-acetylgalactosamine  (lysosome)
   Genes: HEXB or HYAL2 or HYAL4 or SPAM1 or HYAL1 or HEXD or HYAL3 or HEXA

7. chondroitin sulfate A (GalNAc4S-GlcA), degradation product 5 hydrolysis (MAR07508)
   chondroitin sulfate A (GalNAc4S-GlcA), degradation product 5 + 4 H2O -> D-xylose + 2 galactose + glucuronate + H+ + sulfate  (lysosome)

8. hyaluronoglucosaminidase (chondroitin sulfate A (GalNAc4S-GlcA), free chain) (MAR07503), EC 3.2.1.35, 3.2.1.52
   chondroitin sulfate A (GalNAc4S-GlcA), free chain + 2 H2O -> chondroitin sulfate A (GalNAc4S-GlcA), degradation product 2 + H+ + N-acetylgalactosamine + sulfate  (lysosome)
   Genes: HEXB or HYAL2 or HYAL4 or HYAL1 or HEXD or HYAL3 or HEXA

9. chondroitin sulfate B - dermatan... hydrolysis (MAR07513)
   chondroitin sulfate B - dermatan sulfate (IdoA2S-GalNAc4S) proteoglycan + H2O -> [protein]-L-serine + chondroitin sulfate B - dermatan sulfate (IdoA2S-GalNAc4S), free chain  (lysosome)

10. arylsulfatase B (MAR07514), EC 3.1.6.12
   chondroitin sulfate B - dermatan sulfate (IdoA2S-GalNAc4S), free chain + H2O -> chondroitin sulfate B - dermatan sulfate (IdoA2S-GalNAc4S), degradation product 1 + H+ + sulfate  (lysosome)
   Genes: ARSB

11. beta-N-acetylhexosaminidase (MAR07516), EC 3.2.1.52
   chondroitin sulfate B - dermatan sulfate (IdoA2S-GalNAc4S), degradation product 1 + H2O -> chondroitin sulfate B - dermatan sulfate (IdoA2S-GalNAc4S), degradation product 2 + N-acetylgalactosamine  (lysosome)
   Genes: HEXB or HEXD or HEXA

12. iduronate 2-sulfatase (MAR07517), EC 3.1.6.13
   chondroitin sulfate B - dermatan sulfate (IdoA2S-GalNAc4S), degradation product 2 + H2O -> chondroitin sulfate B - dermatan sulfate (IdoA2S-GalNAc4S), degradation product 3 + H+ + sulfate  (lysosome)
   Genes: IDS

13. alpha-L-iduronidase (MAR07518), EC 3.2.1.76
   chondroitin sulfate B - dermatan sulfate (IdoA2S-GalNAc4S), degradation product 3 + H2O -> chondroitin sulfate A (GalNAc4S-GlcA), degradation product 3 + L-iduronic acid  (lysosome)
   Genes: IDUA

14. hyaluronoglucosaminidase (MAR07515), EC 3.2.1.35, 3.2.1.52
   chondroitin sulfate B - dermatan sulfate (IdoA2S-GalNAc4S), free chain + 2 H2O -> chondroitin sulfate B - dermatan sulfate (IdoA2S-GalNAc4S), degradation product 2 + H+ + N-acetylgalactosamine + sulfate  (lysosome)
   Genes: HEXB or HYAL2 or HYAL4 or SPAM1 or HYAL1 or HEXD or HYAL3 or HEXA

15. chondroitin sulfate C (GalNAc6S-GlcA) proteoglycan hydrolysis (MAR07525)
   chondroitin sulfate C (GalNAc6S-GlcA) proteoglycan + H2O -> [protein]-L-serine + chondroitin sulfate C (GalNAc6S-GlcA), free chain  (lysosome)

16. N-acetylgalactosamine-6-sulfatase (chondroitin sulfate C) (MAR07526), EC 3.1.6.4, 3.2.1.18, 3.2.1.23, 3.4.16.5
   chondroitin sulfate C (GalNAc6S-GlcA), free chain + H2O -> chondroitin sulfate C (GalNAc6S-GlcA), degradation product 1 + H+ + sulfate  (lysosome)
   Genes: CTSA and GALNS and GLB1

17. beta-N-acetylhexosaminidase (chondroitin sulfate C) (MAR07528), EC 3.2.1.52
   chondroitin sulfate C (GalNAc6S-GlcA), degradation product 1 + H2O -> chondroitin sulfate C (GalNAc6S-GlcA), degradation product 2 + N-acetylgalactosamine  (lysosome)
   Genes: HEXB or HEXD or HEXA

18. beta-glucuronidase (chondroitin sulfate C) (MAR07529), EC 3.2.1.31
   chondroitin sulfate C (GalNAc6S-GlcA), degradation product 2 + H2O -> chondroitin sulfate C (GalNAc6S-GlcA), degradation product 3 + glucuronate  (lysosome)
   Genes: KL or GUSB

19. N-acetylgalactosamine-6-sulfatase (chondroitin sulfate C...) (MAR07530), EC 3.1.6.4, 3.2.1.18, 3.2.1.23, 3.4.16.5
   chondroitin sulfate C (GalNAc6S-GlcA), degradation product 3 + H2O -> chondroitin sulfate C (GalNAc6S-GlcA), degradation product 4 + H+ + sulfate  (lysosome)
   Genes: CTSA and GALNS and GLB1

20. beta-N-acetylhexosaminidase (chondroitin sulfate C) (MAR07532), EC 3.2.1.52
   chondroitin sulfate C (GalNAc6S-GlcA), degradation product 4 + H2O -> chondroitin sulfate C (GalNAc6S-GlcA), degradation product 5 + N-acetylgalactosamine  (lysosome)
   Genes: HEXB or HEXD or HEXA

21. chondroitin sulfate C (GalNAc6S-GlcA), degradation product 5 hydrolysis (MAR07533)
   chondroitin sulfate C (GalNAc6S-GlcA), degradation product 5 + 4 H2O -> D-xylose + 2 galactose + glucuronate + H+ + sulfate  (lysosome)

22. beta-N-acetylhexosaminidase (chondroitin sulfate C) (MAR07531), EC 3.2.1.52
   chondroitin sulfate C (GalNAc6S-GlcA), degradation product 3 + 2 H2O -> chondroitin sulfate C (GalNAc6S-GlcA), degradation product 5 + H+ + N-acetylgalactosamine + sulfate  (lysosome)
   Genes: HEXB or HEXD or HEXA

23. beta-N-acetylhexosaminidase (chondroitin sulfate C (GalNAc6S-GlcA), free chain) (MAR07527), EC 3.2.1.52
   chondroitin sulfate C (GalNAc6S-GlcA), free chain + 2 H2O -> chondroitin sulfate C (GalNAc6S-GlcA), degradation product 2 + H+ + N-acetylgalactosamine + sulfate  (lysosome)
   Genes: HEXB or HEXD or HEXA

24. chondroitin sulfate D (GlcNAc6S-GlcA2S) proteoglycan hydrolysis (MAR07541)
   chondroitin sulfate D (GlcNAc6S-GlcA2S) proteoglycan + H2O -> [protein]-L-serine + chondroitin sulfate D (GlcNAc6S-GlcA2S), free chain  (lysosome)

25. N-acetylgalactosamine-6-sulfatase (chondroitin sulfate D) (MAR07542), EC 3.1.6.4, 3.2.1.18, 3.2.1.23, 3.4.16.5
   chondroitin sulfate D (GlcNAc6S-GlcA2S), free chain + H2O -> chondroitin sulfate D (GlcNAc6S-GlcA2S), degradation product 1 + H+ + sulfate  (lysosome)
   Genes: CTSA and GALNS and GLB1

26. beta-N-acetylhexosaminidase (chondroitin sulfate D...) (MAR07544), EC 3.2.1.52
   chondroitin sulfate D (GlcNAc6S-GlcA2S), degradation product 1 + H2O -> chondroitin sulfate D (GlcNAc6S-GlcA2S), degradation product 2 + N-acetylgalactosamine  (lysosome)
   Genes: HEXB or HEXD or HEXA

27. chondroitin sulfate D (GlcNAc6S-GlcA2S), degradation product 2 hydrolysis (MAR07545)
   chondroitin sulfate D (GlcNAc6S-GlcA2S), degradation product 2 + H2O -> chondroitin sulfate D (GlcNAc6S-GlcA2S), degradation product 3 + H+ + sulfate  (lysosome)

28. beta-glucuronidase (chondroitin sulfate D) (MAR07546), EC 3.2.1.31
   chondroitin sulfate D (GlcNAc6S-GlcA2S), degradation product 3 + H2O -> chondroitin sulfate D (GlcNAc6S-GlcA2S), degradation product 4 + glucuronate  (lysosome)
   Genes: KL or GUSB

29. N-acetylgalactosamine-6-sulfatase (chondroitin sulfate D...) (MAR07547), EC 3.1.6.4, 3.2.1.18, 3.2.1.23, 3.4.16.5
   chondroitin sulfate D (GlcNAc6S-GlcA2S), degradation product 4 + H2O -> chondroitin sulfate D (GlcNAc6S-GlcA2S), degradation product 5 + H+ + sulfate  (lysosome)
   Genes: CTSA and GALNS and GLB1

30. beta-N-acetylhexosaminidase (chondroitin sulfate D...) (MAR07549), EC 3.2.1.52
   chondroitin sulfate D (GlcNAc6S-GlcA2S), degradation product 5 + H2O -> chondroitin sulfate D (GlcNAc6S-GlcA2S), degradation product 6 + N-acetylgalactosamine  (lysosome)
   Genes: HEXB or HEXD or HEXA

31. chondroitin sulfate D (GlcNAc6S-GlcA2S), degradation product 6 hydrolysis (MAR07550)
   chondroitin sulfate D (GlcNAc6S-GlcA2S), degradation product 6 + H2O -> chondroitin sulfate C (GalNAc6S-GlcA), degradation product 5 + H+ + sulfate  (lysosome)

32. beta-N-acetylhexosaminidase (chondroitin sulfate D...) (MAR07548), EC 3.2.1.52
   chondroitin sulfate D (GlcNAc6S-GlcA2S), degradation product 4 + 2 H2O -> chondroitin sulfate D (GlcNAc6S-GlcA2S), degradation product 6 + H+ + N-acetylgalactosamine + sulfate  (lysosome)
   Genes: HEXB or HEXD or HEXA

33. beta-N-acetylhexosaminidase (chondroitin sulfate D) (MAR07543), EC 3.2.1.52
   chondroitin sulfate D (GlcNAc6S-GlcA2S), free chain + 2 H2O -> chondroitin sulfate D (GlcNAc6S-GlcA2S), degradation product 2 + H+ + N-acetylgalactosamine + sulfate  (lysosome)
   Genes: HEXB or HEXD or HEXA

34. chondroitin sulfate E (GalNAc4,6diS-GlcA) proteoglycan hydrolysis (MAR07557)
   chondroitin sulfate E (GalNAc4,6diS-GlcA) proteoglycan + H2O -> [protein]-L-serine + chondroitin sulfate E (GalNAc4,6diS-GlcA), free chain  (lysosome)

35. arylsulfatase B (chondroitin sulfate E (GalNAc4,6diS-GlcA), free chain) (MAR07558), EC 3.1.6.12
   chondroitin sulfate E (GalNAc4,6diS-GlcA), free chain + H2O -> chondroitin sulfate E (GalNAc4,6diS-GlcA), degradation product 1 + H+ + sulfate  (lysosome)
   Genes: ARSB

36. N-acetylgalactosamine-6-sulfatase (chondroitin sulfate E...) (MAR07560), EC 3.1.6.4, 3.2.1.18, 3.2.1.23, 3.4.16.5
   chondroitin sulfate E (GalNAc4,6diS-GlcA), degradation product 1 + H2O -> chondroitin sulfate E (GalNAc4,6diS-GlcA), degradation product 2 + H+ + sulfate  (lysosome)
   Genes: CTSA and GALNS and GLB1

37. beta-N-acetylhexosaminidase (chondroitin sulfate E...) (MAR07561), EC 3.2.1.52
   chondroitin sulfate E (GalNAc4,6diS-GlcA), degradation product 2 + H2O -> chondroitin sulfate E (GalNAc4,6diS-GlcA), degradation product 3 + N-acetylgalactosamine  (lysosome)
   Genes: HEXB or HEXD or HEXA

38. beta-glucuronidase (chondroitin sulfate E) (MAR07562), EC 3.2.1.31
   chondroitin sulfate E (GalNAc4,6diS-GlcA), degradation product 3 + H2O -> chondroitin sulfate E (GalNAc4,6diS-GlcA), degradation product 4 + glucuronate  (lysosome)
   Genes: KL or GUSB

39. beta-N-acetylhexosaminidase (chondroitin sulfate E...) (MAR07563), EC 3.2.1.52
   chondroitin sulfate E (GalNAc4,6diS-GlcA), degradation product 4 + 3 H2O -> chondroitin sulfate E (GalNAc4,6diS-GlcA), degradation product 7 + 2 H+ + N-acetylgalactosamine + 2 sulfate  (lysosome)
   Genes: HEXB or HEXD or HEXA

40. chondroitin sulfate E (GalNAc4,6diS-GlcA), degradation product 7 hydrolysis (MAR07567)
   chondroitin sulfate E (GalNAc4,6diS-GlcA), degradation product 7 + 5 H2O -> D-xylose + 2 galactose + glucuronate + 2 H+ + 2 sulfate  (lysosome)

41. arylsulfatase B (chondroitin sulfate E) (MAR07564), EC 3.1.6.12
   chondroitin sulfate E (GalNAc4,6diS-GlcA), degradation product 4 + H2O -> chondroitin sulfate E (GalNAc4,6diS-GlcA), degradation product 5 + H+ + sulfate  (lysosome)
   Genes: ARSB

42. carboxypeptidase C (chondroitin sulfate E) (MAR07565), EC 3.4.16.5, 3.2.1.35, 3.1.6.4, 3.2.1.23
   chondroitin sulfate E (GalNAc4,6diS-GlcA), degradation product 5 + H2O -> chondroitin sulfate E (GalNAc4,6diS-GlcA), degradation product 6 + H+ + sulfate  (lysosome)
   Genes: CTSA or HYAL2 or HYAL4 or SPAM1 or HYAL1 or GALNS or GLB1 or HYAL3

43. beta-N-acetylhexosaminidase (chondroitin sulfate E...) (MAR07566), EC 3.2.1.52
   chondroitin sulfate E (GalNAc4,6diS-GlcA), degradation product 6 + H2O -> chondroitin sulfate E (GalNAc4,6diS-GlcA), degradation product 7 + N-acetylgalactosamine  (lysosome)
   Genes: HEXB or HEXD or HEXA

44. hyaluronoglucosaminidase (chondroitin sulfate E (GalNAc4,6diS-GlcA), free chain) (MAR07559), EC 3.2.1.35, 3.2.1.52
   chondroitin sulfate E (GalNAc4,6diS-GlcA), free chain + 3 H2O -> chondroitin sulfate E (GalNAc4,6diS-GlcA), degradation product 3 + 2 H+ + N-acetylgalactosamine + 2 sulfate  (lysosome)
   Genes: HEXB or HYAL2 or HYAL4 or SPAM1 or HYAL1 or HEXD or HYAL3 or HEXA